One subsystem of MGYG000316505.gff (ParkinsonLab/ChickenGIT_modeling), a genome-scale metabolic model of an organism or community that the file does not name: 9 reactions and 1 gene.

- NADP + (R)-3-Hydroxyacyl-CoA ⇌ H+ + NADPH + 3-Oxoacyl-CoA in the cytosol. (3R)-3-Hydroxyacyl-CoA:NADP+ oxidoreductase (EC 1.1.1.36), encoded by MGYG000316505_4_27006_27743.
- NAD + M_3_Hydroxybutyryl_CoA ⇌ 2 H+ + NADH + Acetoacetyl-CoA in the cytosol. 3_Hydroxybutyryl_CoA_reductase (EC 1.1.1.36), encoded by MGYG000316505_4_27006_27743.
- H+ + NADPH + Acetoacetyl-CoA → NADP + (R)-3-Hydroxybutanoyl-CoA in the cytosol. (R)-3-Hydroxybutanoyl-CoA:NADP+ oxidoreductase (EC 1.1.1.36), encoded by MGYG000316505_4_27006_27743.
- 2 H+ + NADPH + Acetoacetyl-CoA → NADP + 3-Hydroxybutanoyl-CoA in the cytosol. (S)-3-Hydroxybutanoyl-CoA:NADP+ oxidoreductase (EC 1.1.1.36), encoded by MGYG000316505_4_27006_27743.
- H+ + NADPH + 3-Oxodecanoyl-CoA ⇌ NADP + (R)-Hydroxydecanoyl-CoA in the cytosol. (3R)-3-Hydroxyacyl-CoA:NADP+ oxidoreductase (EC 1.1.1.36), encoded by MGYG000316505_4_27006_27743.
- H+ + NADPH + 3-Oxododecanoyl-CoA ⇌ NADP + (R)-3-Hydroxydodecanoyl-CoA in the cytosol. (R)-Hydroxyacyl-CoA:NADP oxidoreductase (EC 1.1.1.36), encoded by MGYG000316505_4_27006_27743.
- H+ + NADPH + 3-Oxotetradecanoyl-CoA ⇌ NADP + (R)-3-hydroxytetradecanoyl-coa in the cytosol. (3R)-3-Hydroxyacyl-CoA:NADP+ oxidoreductase (EC 1.1.1.36), encoded by MGYG000316505_4_27006_27743.
- H+ + NADPH + 3-Oxohexanoyl-CoA ⇌ NADP + (R)-Hydroxyhexanoyl-CoA in the cytosol. (3R)-3-Hydroxyacyl-CoA:NADP+ oxidoreductase (EC 1.1.1.36), encoded by MGYG000316505_4_27006_27743.
- H+ + NADPH + 3-Oxooctanoyl-CoA ⇌ NADP + (R)-Hydroxyoctanoyl-CoA in the cytosol. (3R)-3-Hydroxyacyl-CoA:NADP+ oxidoreductase (EC 1.1.1.36), encoded by MGYG000316505_4_27006_27743.

Subsystem: polyhydroxybutanoate biosynthesis